A KEGG organism pathway
Organism: Endosymbiont of Sipalinus gigas (Prokaryotes > Bacteria > other Gammaproteobacteria > Nardonella)
Genes are placed on KEGG's reference pathway by orthology. The organism may not use every step.
Only part of this genome's gene assignments is listed here.

[Genes]
- rpoD (NARSGI1_02060): RNA polymerase primary sigma factor [K03086]

This pathway is Flagellar assembly - Endosymbiont of Sipalinus gigas.
KEGG pathway eof02040
Class: Cellular Processes > Cell motility
